One subsystem of CC (cumbof/muODE), a genome-scale metabolic model of an organism or community that the file does not name: 3 reactions and 1 gene.

- NADP + Hydrouracil <-> H+ + NADPH + Uracil in the cytosol. 5,6-Dihydrouracil:NADP+ oxidoreductase (EC 1.3.1.2), encoded by CP102277_1_1889.
- NADP + Dihydrothymine <-> H+ + NADPH + Thymine in the cytosol. 5,6-Dihydrothymine:NADP+ oxidoreductase (EC 1.3.1.2), encoded by CP102277_1_1889.
- H+ + NADPH + 5-FU <-> NADP + 5-Fluorodihydrouracil in the cytosol. 5,6-dihydro-5-fluorouracil:NADP+ 5-oxidoreductase (EC 1.3.1.2), encoded by CP102277_1_1889.

Subsystem: thymine degradation